One subsystem of Path2Models BMID000000141454, a genome-scale metabolic model of Kitasatospora setae (strain ATCC 33774 / DSM 43861 / JCM 3304 / KCC A-0304 / NBRC 14216 / KM-6054): 5 reactions and 7 genes.
The model assigns no subsystems; reactions are grouped by the KEGG pathway of their KEGG reaction, so a group may be only a fragment of its pathway. Arrows are two-way because the pipeline did not curate directions.

1. trans-3-Chloro-2-propene-1-ol:NAD+ oxidoreductase, EC 1.1.1.1
   H(+) + NADH(2-) + trans-3-Chloroallyl aldehyde <-> 3-chloroprop-2-en-1-ol + NAD(+)  (intracellular)
   Genes: KSE_01540 or KSE_23240 or KSE_24060 or KSE_27680 or KSE_66420
   KEGG R05233

2. cis-3-chloro-2-propene-1-ol:NAD+ oxidoreductase, EC 1.1.1.1
   H(+) + NADH(2-) + cis-3-Chloroallyl aldehyde <-> cis-3-chloroprop-2-en-1-ol + NAD(+)  (intracellular)
   Genes: KSE_01540 or KSE_23240 or KSE_24060 or KSE_27680 or KSE_66420
   KEGG R05234

3. toluene dioxygenase, EC 1.14.12.11
   4 H(+) + 3 Cl(-) + glyoxylate + NAD(+) <-> H(+) + NADH(2-) + trichloroethene + H2O + dioxygen  (intracellular)
   Genes: KSE_55630
   KEGG R09151

4. toluene dioxygenase, EC 1.14.12.11
   5 H(+) + 2 formate + 3 Cl(-) + NAD(+) <-> H(+) + NADH(2-) + trichloroethene + 2 H2O + dioxygen  (intracellular)
   Genes: KSE_55630
   KEGG R09152

5. Chloroacetaldehyde:NAD+ oxidoreductase, EC 1.2.1.-, 1.2.1.3
   2 H(+) + NADH(2-) + chloroacetate <-> chloroacetaldehyde + H2O + NAD(+)  (intracellular)
   Genes: MetaCyc_GJFD_2354_MONOMER
   KEGG R05286

Subsystem: Chloroalkane and chloroalkene degradation